EMBL GEMs Bacillus fordii DSM 16014 CIP 108821: Reactions with no subsystem
Organism: Bacillus fordii DSM 16014 CIP 108821
26 reactions and 21 genes.

1. Alcohol dehydrogenase (propanol), EC 1.1.1.202
   Nicotinamide adenine dinucleotide + 1-Propanol <=> H+ + Nicotinamide adenine dinucleotide - reduced + Propanal  (cytosol)
   Genes: WP_018706018.1 or WP_018706212.1

2. 3 hydroxyacyl CoA dehydratase  3 hydroxydodecanoyl CoA
   (S)-3-Hydroxydodecanoyl-CoA <=> H2O + Trans Dodec 2 enoyl CoA  (cytosol)
   Genes: WP_018705463.1 or WP_018708627.1

3. NAD(P)H-flavin oxidoreductase, EC 1.5.1.39
   Reduced FMN + Nicotinamide adenine dinucleotide phosphate => FMN + H+ + Nicotinamide adenine dinucleotide phosphate - reduced  (cytosol)
   Genes: WP_018706584.1

4. Ferredoxin : nadp reductase
   H+ + Nicotinamide adenine dinucleotide - reduced + 2 Nicotinamide adenine dinucleotide phosphate + Ferredoxin (reduced form 4:2) => Nicotinamide adenine dinucleotide + 2 Nicotinamide adenine dinucleotide phosphate - reduced + Ferredoxin (oxidized form 4:2)  (cytosol)
   Genes: WP_018706126.1

5. Glutathione peroxidase
   Oxidized glutathione + 2 H2O <=> 2 Reduced glutathione + Hydrogen peroxide  (extracellular space)
   Genes: WP_018708694.1

6. 3 hydroxyacyl CoA dehydrogenase  acetoacetyl CoA
   Acetoacetyl-CoA + H+ + Nicotinamide adenine dinucleotide - reduced <=> Nicotinamide adenine dinucleotide + S 3 Hydroxybutyryl CoA  (cytosol)
   Genes: WP_018708398.1 or WP_051088701.1

7. 3 hydroxyacyl CoA dehydratase  3 hydroxybutanoyl CoA
   S 3 Hydroxybutyryl CoA <=> Crotonoyl-CoA + H2O  (cytosol)
   Genes: WP_018705463.1 or WP_018708627.1

8. IMP cyclohydrolase, EC 3.5.4.10
   5-Formamido-1-(5-phospho-D-ribosyl)imidazole-4-carboxamide => H2O + IMP  (cytosol)
   Genes: WP_018708959.1

9. 3-ketoacyl-CoA thiolase, EC 2.3.1.9
   3-Oxohexanoyl-CoA + Coenzyme A => Acetyl-CoA + Butanoyl-CoA  (cytosol)
   Genes: WP_018707912.1

10. 3-ketoacyl-CoA thiolase, EC 2.3.1.9
   3-Oxooctanoyl-CoA + Coenzyme A => Acetyl-CoA + Hexanoyl-CoA (n-C6:0CoA)  (cytosol)
   Genes: WP_018707912.1

11. 3-ketoacyl-CoA thiolase, EC 2.3.1.9
   3-Oxodecanoyl-CoA + Coenzyme A => Acetyl-CoA + Octanoyl-CoA (n-C8:0CoA)  (cytosol)
   Genes: WP_018707912.1

12. 3-ketoacyl-CoA thiolase, EC 2.3.1.9
   3-Oxododecanoyl-CoA + Coenzyme A => Acetyl-CoA + Decanoyl-CoA (n-C10:0CoA)  (cytosol)
   Genes: WP_018707912.1

13. 3-ketoacyl-CoA thiolase, EC 2.3.1.9
   3-Oxotetradecanoyl-CoA + Coenzyme A => Acetyl-CoA + Dodecanoyl-CoA (n-C12:0CoA)  (cytosol)
   Genes: WP_018707912.1

14. 3-ketoacyl-CoA thiolase, EC 2.3.1.9
   3-Oxohexadecanoyl-CoA + Coenzyme A => Acetyl-CoA + Tetradecanoyl-CoA (n-C14:0CoA)  (cytosol)
   Genes: WP_018707912.1

15. Methylmalonate semialdehyde dehydrogenase
   Coenzyme A + Nicotinamide adenine dinucleotide + 2R 2 Methyl 3 oxopropanoate => CO2 + Nicotinamide adenine dinucleotide - reduced + Propanoyl-CoA  (cytosol)
   Genes: WP_018709039.1

16. Nicotinate phosphoribosyltransferase
   Nicotinate D-ribonucleotide + Diphosphate <=> H+ + Nicotinate + 5-Phospho-alpha-D-ribose 1-diphosphate  (cytosol)
   Genes: WP_018708070.1

17. NADH oxidase, EC 1.6.3.3
   H+ + Nicotinamide adenine dinucleotide - reduced + O2 => Hydrogen peroxide + Nicotinamide adenine dinucleotide  (cytosol)
   Genes: WP_018706063.1 and WP_018708051.1

18. OP4ENH3, EC 4.2.1.80
   H2O + 2-Oxopent-4-enoate => 4-Hydroxy-2-oxopentanoate  (cytosol)
   Genes: WP_018706475.1

19. HOPNTAL3, EC 4.1.3.39
   4-Hydroxy-2-oxopentanoate => Acetaldehyde + Pyruvate  (cytosol)
   Genes: WP_018706472.1

20. Phosphoglycerate kinase
   3-Phospho-D-glyceroyl phosphate + ADP <=> 3-Phospho-D-glycerate + ATP  (cytosol)
   Genes: WP_018707764.1

21. Phosphoglycerate mutase, EC 5.4.2.12
   3-Phospho-D-glycerate <=> D-Glycerate 2-phosphate  (cytosol)
   Genes: WP_018707762.1

22. SCYSSL
   2 Reduced glutathione + S-Sulfo-L-cysteine <=> L-Cysteine + Oxidized glutathione + H+ + Sulfite  (cytosol)

23. Cysteine lyase (nadph)
   L-Cysteine + H+ + Nicotinamide adenine dinucleotide phosphate - reduced => L-Alanine + Hydrogen sulfide + Nicotinamide adenine dinucleotide phosphate  (cytosol)
   Genes: WP_018708640.1

24. Biomass reaction
   0.000215957 10-Formyltetrahydrofolate + 0.497466 L-Alanine + 0.000215957 S-Adenosyl-L-methionine + 0.286451 L-Arginine + 0.233442 L-Asparagine + 0.233442 L-Aspartate + 52.4155 ATP + 0.00504062 Calcium + 0.00504062 Chloride + 0.000557809 Coenzyme A + 9.68419e-05 Co2+ + 0.129292 CTP + 0.000686609 Cu2+ + 0.0886878 L-Cysteine + 0.0253397 DATP + 0.0261638 DCTP + 0.0261638 DGTP + 0.0253397 DTTP + 0.000215957 Flavin adenine dinucleotide oxidized + 0.00650293 Fe2+ + 0.00756142 Fe3+ + 0.254849 L-Glutamine + 0.254849 L-Glutamate + 0.59329 Glycine + 0.208303 GTP + 47.0666 H2O + 0.0917461 L-Histidine + 0.281354 L-Isoleucine + 0.189029 Potassium + 0.436303 L-Leucine + 0.332324 L-Lysine + 0.148832 L-Methionine + 0.00840103 Magnesium + 0.000215957 5,10-Methylenetetrahydrofolate + 0.000669178 Mn2+ + 9.68419e-05 Menaquinol 8 + 0.00177318 Nicotinamide adenine dinucleotide + 0.000432883 Nicotinamide adenine dinucleotide phosphate + 0.179414 L-Phenylalanine + 0.214074 L-Proline + 0.000215957 Pyridoxal 5'-phosphate + 0.000215957 Riboflavin + 0.208977 L-Serine + 0.004201 Sulfate + 0.000215957 5,6,7,8-Tetrahydrofolate + 0.000215957 Thiamine diphosphate + 0.245675 L-Threonine + 0.0550478 L-Tryptophan + 0.133541 L-Tyrosine + 0.0968419 Undecaprenyl-diphospho-N-acetylmuramoyl-(N-acetylglucosamine)-L-ala-D-glu-meso-2,6-diaminopimeloyl-D-ala-D-ala + 0.139553 UTP + 0.409798 L-Valine + 0.000330231 Zinc => 52.2462 ADP + 52.2462 H+ + 52.242 Phosphate + 0.749462 Diphosphate  (cytosol)

25. O succinylhomoserine lyase  L cysteine
   L-Cysteine + O-Succinyl-L-homoserine => H+ + Succinate + L Cystathionine  (cytosol)
   Genes: WP_033370529.1

26. Cystathionine b lyase
   H2O + L Cystathionine => L-Homocysteine + Ammonium + Pyruvate  (cytosol)

Genes: WP_018706018.1, WP_018706212.1, WP_018708640.1, WP_018705463.1, WP_018708627.1, WP_018706584.1, WP_018706126.1, WP_018708694.1, WP_018708398.1, WP_051088701.1, WP_018706472.1, WP_018708959.1, WP_018707912.1, WP_018709039.1, WP_018708070.1, WP_018706063.1, WP_018708051.1, WP_018706475.1, WP_018707764.1, WP_018707762.1, WP_033370529.1